Lactobacillus plantarum strain MHO2.4 (Tjmoutinho/Lactobacillus): Phenylalanine metabolism
Organism: Lactiplantibacillus plantarum
3 reactions and 4 genes.
The model file names no subsystems; reactions are grouped by the subsystem or pathway that their identifiers have in BiGG, VMH, KEGG or MetaCyc, so a group may be only a fragment of its pathway.

reaction | equation | compartment | EC | gene rule | PMID
2-phenylacetamide amidohydrolase | H2O + H+ + 2-Phenylacetamide <-> NH3 + PACT | cytosol | 3.5.1.4 | 1590_._336_._peg_._2503 | -
acetaldehyde:NAD+ oxidoreductase (CoA-acetylating) | NAD + CoA + Acetaldehyde <-> NADH + Acetyl-CoA + H+ | cytosol | 1.2.1.10 | 1590_._336_._peg_._1451 or 1590_._336_._peg_._2289 | -
L-Phenylalanine:2-oxoglutarate aminotransferase | 2-Oxoglutarate + L-Phenylalanine <-> L-Glutamate + Phenylpyruvate | cytosol | 2.6.1.1, 2.6.1.5, 2.6.1.57 | 1590_._336_._peg_._1061 | -

Genes: 1590_._336_._peg_._2503, 1590_._336_._peg_._1451, 1590_._336_._peg_._2289, 1590_._336_._peg_._1061